Cardiolipin Biosynthesis CL(16:0/21:0/i-22:0/a-25:0) (SMP0282125)

Organism: Mus musculus
Category: Metabolite Pathway / Metabolic

Summary
Cardiolipin (CL) is an important component of the inner mitochondrial membrane where it constitutes about 20% of the total lipid composition. It is essential for the optimal function of numerous enzymes that are involved in mitochondrial energy metabolism (Wikipedia). Cardiolipin biosynthesis occurs mainly in the mitochondria, but there also exists an alternative synthesis route for CDP-diacylglycerol that takes place in the endoplasmic reticulum. This second route may supplement this pathway. All membrane-localized enzymes are coloured dark green in the image. First, dihydroxyacetone phosphate (or glycerone phosphate) from glycolysis is used by the cytosolic enzyme glycerol-3-phosphate dehydrogenase [NAD(+)] to synthesize sn-glycerol 3-phosphate. Second, the mitochondrial outer membrane enzyme glycerol-3-phosphate acyltransferase esterifies an acyl-group to the sn-1 position of sn-glycerol 3-phosphate to form 1-acyl-sn-glycerol 3-phosphate (lysophosphatidic acid or LPA). Third, the enzyme 1-acyl-sn-glycerol-3-phosphate acyltransferase converts LPA into phosphatidic acid (PA or 1,2-diacyl-sn-glycerol 3-phosphate) by esterifying an acyl-group to the sn-2 position of the glycerol backbone. PA is then transferred to the inner mitochondrial membrane to continue cardiolipin synthesis. Fourth, magnesium-dependent phosphatidate cytidylyltransferase catalyzes the conversion of PA into CDP-diacylglycerol. Fifth, CDP-diacylglycerol--glycerol-3-phosphate 3-phosphatidyltransferase synthesizes phosphatidylglycerophosphate (PGP). Sixth, phosphatidylglycerophosphatase and protein-tyrosine phosphatase dephosphorylates PGP to form phosphatidylglycerol (PG). Last, cardiolipin synthase catalyzes the synthesis of cardiolipin by transferring a phosphatidyl group from a second CDP-diacylglycerol to PG. It requires a divalent metal cation cofactor.

References
PMID 3027100, PMID 3755721, PMID 3015943, PMID 1721057, PMID 16682971, PMID 16141072